AGORA2 Klebsiella pneumoniae G5 2: Miscellaneous
Organism: Klebsiella pneumoniae G5 2
18 reactions and 47 genes.
Reactions are grouped by the subsystem they have in other AGORA2 strains.

1. ADP:alpha-D-aldose-1-phosphate adenylyltransferase
   ADP + beta-L-Aldose 1-phosphate <-> ADP-aldose + phosphate  (cytoplasm)
   Genes: WP_004181094.1

2. Amide hydrolase
   Amide + H2O <-> R total + Ammonium  (cytoplasm)
   Genes: WP_021440144.1 or K689_RS0124430 or WP_038807146.1 or K689_RS0112615 or K689_RS0105715 or WP_038806799.1

3. cyclic 2,3-diphosphoglycerate synthase
   2,3-bisphosphonato-D-glycerate(5-) + ATP + H+ <-> ADP + Cyclic 2,3-bisphospho-D-glycerate + phosphate  (cytoplasm)
   Genes: WP_002915113.1 or K689_RS0126300

4. D-Glyceraldehyde 3-phosphate phosphatase
   L-arginine + Glyceraldehyde 3-phosphate <-> H+ + L-N2-(2-Carboxyethyl)arginine + phosphate  (cytoplasm)
   Genes: WP_002918382.1 or K689_RS0107935

5. Carboxylic Acid Dissociation, EC 4.2.1.1
   CO2 + H2O <-> H+ + Bicarbonate  (cytoplasm)
   Genes: K689_RS0100925 or K689_RS0120625 or K689_RS0105015 or WP_032428490.1 or WP_002907811.1 or WP_004179084.1 or WP_038806925.1 or WP_002888821.1
   MetaNetX MNXR2856

6. Peptidylproline Cis-Trans-Isomerase, EC 5.2.1.8
   Peptidylproline-(Omega=0) <-> Peptidylproline-(Omega=180)  (cytoplasm)
   Genes: WP_002920140.1 or WP_020804792.1
   Rhea 16240; KEGG R04273

7. Aminoacyl-tRNA Aminoacylhydrolase, EC 3.1.1.29
   N-Substituted-Aminoacyl-tRNA + H2O -> N-Substituted-Amino-Acid + tRNA  (cytoplasm)
   Genes: K689_RS0126025
   Rhea 54451; KEGG R04238

8. Peptide-L-Aspartate, 2-Oxoglutarate:Oxygen Oxidoreductase (3-Hydroxylating), EC 1.14.11.16
   Peptide-L-Aspartate + 2-Oxoglutarate + O2 -> Peptide-3-Hydroxy-L-Aspartate + CO2 + Succinate  (cytoplasm)
   Genes: WP_004188912.1
   Rhea 11511; KEGG R04073

9. GTP:5-Hydroxy-L-Lysine O-Phosphotransferase, EC 2.7.1.81
   GTP + erythro-5-hydroxy-L-lysinium(1+) <-> 5-phosphonooxy-L-lysine + GDP  (cytoplasm)
   Genes: WP_021440552.1
   Rhea 19052; KEGG R03378

10. 2-Oxo-acid carboxy-lyase
   2-Oxocarboxylate + H+ <-> Aldehyde + CO2  (cytoplasm)
   Genes: K689_RS0113990

11. primary_alcohol:NAD+ oxidoreductase
   Primary alcohol + NAD+ <-> Aldehyde + H+ + NADH  (cytoplasm)
   Genes: WP_004178400.1 or K689_RS0112505 or WP_004179774.1 or K689_RS0100915 or WP_032428272.1 or K689_RS0102815 or WP_038806591.1 or WP_004190773.1 or K689_RS0107295 or K689_RS0105010 or K689_RS0106230 or WP_038806854.1 or K689_RS0109230

12. alcohol:NAD+ oxidoreductase
   2-Hydroxymethylnaphthalene + NAD+ <-> 2-Naphthaldehyde + H+ + NADH  (cytoplasm)
   Genes: K689_RS0107295 or WP_004190773.1 or K689_RS0109230 or WP_038806854.1 or K689_RS0106230 or K689_RS0105010 or WP_032428272.1 or WP_038806591.1 or K689_RS0102815 or K689_RS0100915 or WP_004178400.1 or WP_004179774.1 or K689_RS0112505

13. alcohol:NAD+ oxidoreductase
   1-Hydroxymethylnaphthalene + NAD+ <-> 1-Naphthaldehyde + H+ + NADH  (cytoplasm)
   Genes: WP_004178400.1 or WP_004179774.1 or K689_RS0112505 or K689_RS0100915 or WP_032428272.1 or K689_RS0102815 or WP_038806591.1 or WP_004190773.1 or K689_RS0107295 or K689_RS0105010 or K689_RS0106230 or WP_038806854.1 or K689_RS0109230

14. Orthophosphoric-monoester phosphohydrolase (alkaline optimum)
   H2O + Phosphate monoester <-> H+ + alcohol + phosphate  (cytoplasm)
   Genes: WP_004212174.1 or WP_004151530.1

15. NAD+:peptide-diphthamide N-(ADP-D-ribosyl)transferase
   NAD+ + Peptide diphthamide <-> H+ + Nicotinamide + Peptide N-(ADP-D-ribosyl)diphthamide  (cytoplasm)
   Genes: K689_RS0103880 or WP_004178548.1

16. [Acetyl-CoA carboxylase] phosphate phosphohydrolase
   [Acetyl-CoA carboxylase] phosphate + H2O <-> [Acetyl-CoA carboxylase] + H+ + phosphate  (cytoplasm)
   Genes: WP_032416567.1

17. Peroxidase (Multiple Substrates), EC 1.11.1.21, 1.11.1.6, 1.11.1.7
   Hydrogen peroxide + methanol -> formaldehyde + 2 H2O  (cytoplasm)
   Genes: K689_RS0102990 or K689_RS0118315 or WP_020803947.1 or WP_004147893.1 or K689_RS0102990
   Rhea 30694; KEGG R00602; MetaNetX MNXR103159

18. Secondary_alcohol:NAD+ oxidoreductase
   Secondary alcohol + NAD+ <-> H+ + Ketone + NADH  (cytoplasm)
   Genes: WP_032428272.1 or WP_038806591.1 or K689_RS0102815 or K689_RS0107295 or WP_004190773.1 or K689_RS0109230 or WP_038806854.1 or K689_RS0106230 or K689_RS0105010 or WP_004178400.1 or K689_RS0112505 or WP_004179774.1 or K689_RS0100915

Genes: WP_004181094.1, WP_021440144.1, K689_RS0124430, WP_038807146.1, K689_RS0112615, K689_RS0105715, WP_038806799.1, WP_002915113.1, K689_RS0126300, WP_002918382.1, K689_RS0107935, K689_RS0100925, K689_RS0120625, K689_RS0105015, WP_032428490.1, WP_002907811.1, WP_004179084.1, WP_038806925.1, WP_002888821.1, WP_002920140.1, WP_020804792.1, K689_RS0126025, WP_004188912.1, WP_021440552.1, K689_RS0113990, K689_RS0107295, WP_004190773.1, K689_RS0109230, WP_038806854.1, K689_RS0106230, K689_RS0105010, WP_032428272.1, WP_038806591.1, K689_RS0102815, K689_RS0100915, WP_004178400.1, WP_004179774.1, K689_RS0112505, WP_004212174.1, WP_004151530.1, K689_RS0103880, WP_004178548.1, WP_032416567.1, K689_RS0102990, K689_RS0118315, WP_020803947.1, WP_004147893.1